Fatty acid activation in an organism or community that the file does not name
Subsystem of SRR9206394.asm1 (Gibbons-Lab/2021_microbiome_course_data), a genome-scale metabolic model of an organism or community that the file does not name. It holds 7 reactions and 6 genes.
The model file names no subsystems; reactions are grouped by the subsystem or pathway that their identifiers have in BiGG, VMH, KEGG or MetaCyc, so a group may be only a fragment of its pathway.

1. Fatty acid  CoA ligase  hexadecanoate, EC 6.2.1.3
   ATP + CoA + Hexadecanoate (n-C16:0) → AMP + Palmitoyl-CoA (n-C16:0CoA) + Diphosphate  (cytosol)
   Genes: k141_40_28 or k141_47_60 or k141_51_130 or k141_66_84 or k141_86_96 or k141_87_15

2. Fatty acid  CoA ligase  hexadecenoate
   ATP + CoA + Hexadecenoate (n-C16:1) → AMP + Hexadecenoyl-CoA (n-C16:1CoA) + Diphosphate  (cytosol)
   Genes: k141_40_28 or k141_47_60 or k141_51_130 or k141_66_84 or k141_86_96 or k141_87_15

3. Fatty acid  CoA ligase  octadecanoate, EC 6.2.1.3
   ATP + CoA + Octadecanoate (n-C18:0) → AMP + Diphosphate + Stearoyl-CoA (n-C18:0CoA)  (cytosol)
   Genes: k141_40_28 or k141_47_60 or k141_66_84 or k141_86_96 or k141_87_15

4. Fatty acid  CoA ligase  octadecenoate
   ATP + CoA + Octadecenoate (n-C18:1) → AMP + Octadecenoyl-CoA (n-C18:1CoA) + Diphosphate  (cytosol)
   Genes: k141_40_28 or k141_47_60 or k141_51_130 or k141_66_84 or k141_86_96 or k141_87_15

5. Fatty-acid--CoA ligase
   ATP + CoA + Vaccenic acid → AMP + Diphosphate + Vaccenyl coenzyme A  (cytosol)
   Genes: k141_66_84 or k141_86_96 or k141_87_15

6. Linoleic acid:CoA ligase (AMP-forming), EC 6.2.1.3
   ATP + CoA + Linoleic acid (all cis C18:2) n-6 → AMP + Linoleic coenzyme A + Diphosphate  (cytosol)
   Genes: k141_40_28 or k141_47_60 or k141_66_84 or k141_86_96 or k141_87_15

7. Fatty-acid--CoA ligase (octanoate), EC 6.2.1.3
   ATP + CoA + Octanoate (n-C8:0) → AMP + Octanoyl-CoA (n-C8:0CoA) + Diphosphate  (cytosol)
   Genes: k141_40_28 or k141_47_60 or k141_66_84 or k141_86_96 or k141_87_15